One subsystem of AGORA2 Flavonifractor plautii ATCC 29863, a genome-scale metabolic model of Flavonifractor plautii ATCC 29863, version 2.01: 5 reactions and 12 genes.

- D-Glutamate ⇌ L-glutamate in the cytosol. glutamate racemase (EC 5.1.1.3), encoded by 411475.3.1763.peg.
- ATP + L-glutamate + Ammonium → ADP + L-glutamine + H+ + phosphate in the cytosol. Glutamine Synthetase (EC 6.3.1.2), encoded by 411475.3.1067_18.peg or 411475.3.804_18.peg.
- 2 L-glutamate + NADP+ ⇌ 2-Oxoglutarate + L-glutamine + H+ + NADPH in the cytosol. L-Glutamate:NADP+ oxidoreductase (transaminating) (EC 1.4.1.13), encoded by (g.26645.CDS.546 or g.26645.CDS.1063 or g.26645.CDS.1435) and g.26645.CDS.920.
- 2-Oxoglutarate + L-glutamine + H+ + NADH → 2 L-glutamate + NAD+ in the cytosol. glutamate synthase (NADH2) (EC 1.4.1.13), encoded by 411475.3.1204_2.peg or 411475.3.1320_2.peg or 411475.3.806_1.peg or 411475.3.807_2.peg.
- L-glutamate + H+ → 4-Aminobutanoate + CO2 in the cytosol. Glutamate Decarboxylase (EC 4.1.1.15), encoded by g.26645.CDS.1980.

Subsystem: Glutamate metabolism